566.7 (emmamglass/ProbioticsAndWomensHealth): Histidine metabolism
Organism: Pseudescherichia vulneris
13 reactions and 15 genes.
The model file names no subsystems; reactions are grouped by the subsystem or pathway that their identifiers have in BiGG, VMH, KEGG or MetaCyc, so a group may be only a fragment of its pathway.
Gene identifiers with a prefix, such as phar:NCTC13077_00288, appear to be sequence matches in KEGG and can belong to other species.

1. 4-imidazolone-5-propanoate amidohydrolase, EC 3.5.2.7
   4-Imidazolone-5-propanoate + H2O -> N-Formimino-L-glutamate  (cytosol)
   Genes: phar:NCTC13077_00288

2. Imidazole acetaldehyde:NAD+ oxidoreductase, EC 1.2.1.3
   Imidazole acetaldehyde + H2O + NAD <-> 4-Imidazoleacetate + NADH + 2 H+  (cytosol)
   Genes: sld:T261_0279

3. Phosphoribosyladenosine Triphosphate:Pyrophosphate Phosphoribosyltransferase, EC 2.4.2.17
   ATP + PRPP -> PPi + H+ + Phosphoribosyl-ATP  (cytosol)
   Genes: lei:C2U54_19715

4. Phosphoribosyl-Atp Pyrophosphatase, EC 3.6.1.31
   Phosphoribosyl-ATP + H2O -> Phosphoribosyl-AMP + PPi + 2 H+  (cytosol)
   Genes: enl:A3UG_15060 or vff:VITFI_CDS0187

5. 1-(5-phospho-D-ribosyl)-AMP 1,6-hydrolase, EC 3.5.4.19
   H2O + Phosphoribosyl-AMP <-> phosphoribosylformiminoaicar-phosphate  (cytosol)
   Genes: enl:A3UG_15060 or vff:VITFI_CDS0187

6. 1-(5-Phosphoribosyl)-5-[(5-Phosphoribosylamino)Methylideneamino]Imidazole-4-Carboxamide Ketol-Isomerase, EC 5.3.1.16
   phosphoribosylformiminoaicar-phosphate <-> phosphoribulosylformimino-AICAR-phosphate  (cytosol)
   Genes: koc:AB185_16900 or keu:S101446_01784

7. GLUTAMIDOTRANS-RXN, EC 2.4.2.-, 4.1.3.-, 4.3.2.10
   L-Glutamine + phosphoribulosylformimino-AICAR-phosphate -> D-erythro-imidazol-glycerol-phosphate + L-Glutamate + H+ + AICAR  (cytosol)
   Genes: lee:DVA44_08010 or rsy:RSUY_05230 or ent:Ent638_2635

8. 5-Amino-2-oxopentanoate:2-oxoglutarate aminotransferase, EC 2.6.1.9
   imidazole acetol-phosphate + L-Glutamate <-> L-histidinol-phosphate + 2-Oxoglutarate  (cytosol)
   Genes: sgoe:A8O29_008205 or cku:UL82_00420

9. HISTIDPHOS-RXN, EC 3.1.3.15
   H2O + L-histidinol-phosphate -> Phosphate + L-Histidinol  (cytosol)
   Genes: caf:AL524_11805

10. Histidinol dehydrogenase, EC 1.1.1.23
   L-Histidinol + NAD <-> NADH + H+ + L-Histidinal  (cytosol)
   Genes: enr:H650_05920

11. Histidinal dehydrogenase, EC 1.1.1.23
   L-Histidinal + H2O + NAD <-> L-Histidine + NADH + 2 H+  (cytosol)
   Genes: enr:H650_05920

12. L-Histidine Ammonia-Lyase (Urocanate-Forming), EC 4.3.1.3
   L-Histidine -> Urocanate + NH3  (cytosol)
   Genes: cof:FOZ74_06770

13. D-erythro-1-(Imidazol-4-yl)glycerol 3-phosphate hydro-lyase, EC 4.2.1.19
   D-erythro-imidazol-glycerol-phosphate -> H2O + imidazole acetol-phosphate  (cytosol)
   Genes: caf:AL524_11805